# Cardiolipin Biosynthesis CL(i-13:0/i-17:0/i-24:0/a-13:0) (SMP0058820, PW059749)

Organism: Homo sapiens
Category: Disease

## Reactions and transport
1. NADH + Dihydroxyacetone phosphate + Hydrogen Ion => NAD + Glycerol 3-phosphate; catalyst: Glycerol-3-phosphate dehydrogenase [NAD(+)], cytoplasmic (GPD1)
2. Isotridecanoyl-CoA + Glycerol 3-phosphate => Coenzyme A + LPA(i-13:0/0:0); catalyst: Glycerol-3-phosphate acyltransferase 1, mitochondrial (GPAM)
3. LPA(i-13:0/0:0) + Isoheptadecanoyl-CoA => Coenzyme A + PA(i-13:0/i-17:0); catalyst: 1-acyl-sn-glycerol-3-phosphate acyltransferase epsilon (AGPAT5)
4. Cytidine triphosphate + PA(i-13:0/i-17:0) => CDP-DG(i-13:0/i-17:0) + Pyrophosphate; catalyst: Phosphatidate cytidylyltransferase 2 (CDS2); EC 2.7.7.41
5. CDP-DG(i-13:0/i-17:0) + Glycerol 3-phosphate => Cytidine monophosphate + PGP(i-13:0/i-17:0); catalyst: CDP-diacylglycerol--glycerol-3-phosphate 3-phosphatidyltransferase, mitochondrial (PGS1); EC 2.7.8.5
6. Water + PGP(i-13:0/i-17:0) => PG(i-13:0/i-17:0) + Phosphate; catalyst: Phosphatidylglycerophosphatase and protein-tyrosine phosphatase 1 (PTPMT1)
7. CDP-DG(i-24:0/a-13:0) + PG(i-13:0/i-17:0) => Cytidine monophosphate + CL(i-13:0/i-17:0/i-24:0/a-13:0); catalyst: Cardiolipin synthase (CRLS1)

## Linked pathways
Glycolysis via Dihydroxyacetone phosphate

## Proteins
Phosphatidate cytidylyltransferase 2 (CDS2, O95674); Cardiolipin synthase (CRLS1, Q9UJA2); CDP-diacylglycerol--glycerol-3-phosphate 3-phosphatidyltransferase, mitochondrial (PGS1, Q32NB8); Glycerol-3-phosphate acyltransferase 1, mitochondrial (GPAM, Q9HCL2); Glycerol-3-phosphate dehydrogenase [NAD(+)], cytoplasmic (GPD1, P21695); Phosphatidylglycerophosphatase and protein-tyrosine phosphatase 1 (PTPMT1, Q8WUK0); 1-acyl-sn-glycerol-3-phosphate acyltransferase epsilon (AGPAT5, Q9NUQ2)

## Metabolites
CDP-DG(i-13:0/i-17:0); CDP-DG(i-24:0/a-13:0); CL(i-13:0/i-17:0/i-24:0/a-13:0); Coenzyme A; Cytidine monophosphate; Cytidine triphosphate; Dihydroxyacetone phosphate; Glycerol 3-phosphate; Hydrogen Ion; Isoheptadecanoyl-CoA; Isotridecanoyl-CoA; LPA(i-13:0/0:0); NAD; NADH; PA(i-13:0/i-17:0); PG(i-13:0/i-17:0); PGP(i-13:0/i-17:0); Phosphate; Pyrophosphate; Water

## Description
Cardiolipin (CL) is an important component of the inner mitochondrial membrane where it constitutes about 20% of the total lipid composition. It is essential for the optimal function of numerous enzymes that are involved in mitochondrial energy metabolism. (Wikipedia) Cardiolipin biosynthesis occurs mainly in the mitochondria, but there also exists an alternative synthesis route for CDP-diacylglycerol that takes place in the endoplasmic reticulum. This second route may supplement this pathway. All membrane-localized enzymes are coloured dark green in the image. First, dihydroxyacetone phosphate (or glycerone phosphate) from glycolysis is used by the cytosolic enzyme glycerol-3-phosphate dehydrogenase [NAD(+)] to synthesize sn-glycerol 3-phosphate. Second, the mitochondrial outer membrane enzyme glycerol-3-phosphate acyltransferase esterifies an acyl-group to the sn-1 position of sn-glycerol 3-phosphate to form 1-acyl-sn-glycerol 3-phosphate (lysophosphatidic acid or LPA). Third, the enzyme 1-acyl-sn-glycerol-3-phosphate acyltransferase converts LPA into phosphatidic acid (PA or 1,2-diacyl-sn-glycerol 3-phosphate) by esterifying an acyl-group to the sn-2 position of the glycerol backbone. PA is then transferred to the inner mitochondrial membrane to continue cardiolipin synthesis. Fourth, magnesium-dependent phosphatidate cytidylyltransferase catalyzes the conversion of PA into CDP-diacylglycerol. Fifth, CDP-diacylglycerol--glycerol-3-phosphate 3-phosphatidyltransferase synthesizes phosphatidylglycerophosphate (PGP). Sixth, phosphatidylglycerophosphatase and protein-tyrosine phosphatase dephosphorylates PGP to form phosphatidylglycerol (PG). Last, cardiolipin synthase catalyzes the synthesis of cardiolipin by transferring a phosphatidyl group from a second CDP-diacylglycerol to PG. It requires a divalent metal cation cofactor. Newly synthesized cardiolipins undergo remodeling, a process carried out by the enzyme tafazzin. A mutated tafazzin gene disrupts this post-synthetic remodeling and causes Barth syndrome (BTHS), an X-linked human disease (PMID: 16973164). BTHS patients seem to lack acyl specificity and consequently, many potential cardiolipin species can exist (PMID: 16226238).

## References
PMID 16678169, PMID 21173190, PMID 22409430, PMID 18238778, PMID 16460752, PMID 24549054, PMID 7772607, PMID 14702039, PMID 17974005